AGORA2 Escherichia coli NE098: Pyruvate metabolism
Organism: Escherichia coli NE098
35 reactions and 68 genes.

1. S-(2-Hydroxyacyl)glutathione hydrolase
   H2O + S-(2-Hydroxyacyl)glutathione ⇌ 2-Hydroxy carboxylate + Reduced glutathione  (cytosol)
   Genes: WP_000286494.1

2. Lactoylglutathione Lyase, EC 4.4.1.5
   Reduced glutathione + methylglyoxal → (R)-S-lactoylglutathionate(1-)  (cytosol)
   Genes: BC02_RS12610 or WP_001237796.1

3. Hydroxyacylglutathione Hydrolase, EC 3.1.2.6
   H2O + (R)-S-lactoylglutathionate(1-) → Reduced glutathione + H+ + D-lactate  (cytosol)
   Genes: (BC02_RS01790 or WP_001052715.1) or WP_000286494.1

4. D-Lactate dehydrogenase irreversible, EC 1.1.2.4, 1.1.2.5
   2 Ferricytochrome c + D-lactate → 2 Ferrocytochrome C + 2 H+ + Pyruvate  (cytosol)
   Genes: WP_000097342.1 or BC02_RS15670 or BC02_RS10865

5. 2-aceto-2-hydroxybutanoate synthase, EC 2.2.1.6
   2-Oxobutanoate + H+ + Pyruvate → (S)-2-Aceto-2-hydroxybutanoate + CO2  (cytosol)
   Genes: WP_000751612.1 or WP_000168421.1

6. 4-hydroxy-2-oxohexanoate pyruvate-lyase (propanal-forming)
   Propanal + Pyruvate ⇌ 4-Hydroxy-2-oxohexanoate  (cytosol)
   Genes: BC02_RS02840 or WP_001013510.1

7. D-Lactate Dehydrogenase, EC 1.1.1.28
   D-lactate + NAD+ ⇌ H+ + NADH + Pyruvate  (cytosol)
   Genes: (WP_000097342.1 or BC02_RS15670 or BC02_RS10865) or (BC02_RS15670 or WP_000097342.1 or BC02_RS10865)

8. pyruvate formate lyase, EC 2.3.1.54
   CoA + Pyruvate → Acetyl-CoA + Formate  (cytosol)
   Genes: (BC02_RS21070 or BC02_RS25800) or (BC02_RS05525 or BC02_RS06015 or BC02_RS25805)

9. acetaldehyde dehydrogenase (acetylating), EC 1.2.1.10
   Acetaldehyde + CoA + NAD+ ⇌ Acetyl-CoA + H+ + NADH  (cytosol)
   Genes: BC02_RS09535 or WP_000044300.1 or BC02_RS17610

10. Acetyl-CoA:carbon-dioxide ligase (ADP-forming), EC 6.4.1.2
   Acetyl-CoA + Carboxybiotin-carboxyl-carrier protein → Holocarboxylase (biotin covalent bound to Lys residue of apoC) + Malonyl-CoA  (cytosol)
   Genes: BC02_RS16615 and BC02_RS01640

11. Pyruvate-flavodoxin oxidoreductase (EC 1.2.7.-), EC 1.2.7.1
   Acetyl-CoA + CO2 + Reduced ferredoxin ⇌ CoA + Oxidized ferredoxin + H+ + Pyruvate  (cytosol)
   Genes: BC02_RS10850

12. pyruvate oxidase, EC 1.2.2.2
   H2O + Pyruvate + Ubiquinone-8 → Acetate + CO2 + Ubiquinol-8  (cytosol)
   Genes: BC02_RS05805

13. acetate kinase, EC 2.7.2.1
   Acetate + ATP ⇌ Acetyl phosphate + ADP  (cytosol)
   Genes: (BC02_RS21075 or WP_000095707.1 or BC02_RS16515) or (BC02_RS21075 or WP_001301837.1)

14. acylphosphatase (2), EC 3.6.1.7
   Acetyl phosphate + H2O → Acetate + H+ + phosphate  (cytosol)
   Genes: BC02_RS06360

15. Pyrophosphate:acetate phosphotransferase
   Acetate + Diphosphate → Acetyl phosphate + phosphate  (cytosol)
   Genes: BC02_RS03750 or WP_000038002.1 or BC02_RS02660 or WP_000661633.1 or WP_000855395.1

16. phosphotransacetylase, EC 2.3.1.8
   Acetyl-CoA + phosphate ⇌ Acetyl phosphate + CoA  (cytosol)
   Genes: BC02_RS16520 or WP_000582946.1 or WP_000086716.1

17. pyruvate oxidase, EC 1.2.3.3
   H+ + O2 + phosphate + Pyruvate → Acetyl phosphate + CO2 + Hydrogen peroxide  (cytosol)
   Genes: WP_000815358.1

18. Formate-hydrogen lyase, EC 1.2.1.2, 1.12.1.2
   Formate + H+ → CO2 + Hydrogen  (cytosol)

19. D-lactate dehydrogenase, EC 1.1.2.4
   D-lactate + Ubiquinone-8 → Pyruvate + Ubiquinol-8  (cytosol)
   Genes: BC02_RS10865 or WP_000097342.1 or BC02_RS15670

20. aldehyde dehydrogenase (aminoacetaldehyde, nad[c]), EC 1.2.1.3
   Aminoacetaldehyde + H2O + NAD+ ⇌ Glycine + 2 H+ + NADH  (cytosol)
   Genes: WP_000048659.1 or WP_000153502.1 or WP_001301920.1 or WP_000115947.1 or WP_001075665.1

21. (R)-Acetoin racemase
   (R)-Acetoin ⇌ (S)-Acetoin  (cytosol)
   Genes: BC02_RS22325 or WP_000816280.1

22. 2-Oxogluterate synthase, EC 1.2.4.2, 1.8.1.4, 2.3.1.61
   CO2 + NADH + Succinyl-CoA → 2-Oxoglutarate + CoA + NAD+  (cytosol)
   Genes: BC02_RS04675 or BC02_RS04680

23. alcohol dehydrogenase (glycerol), EC 1.1.1.1
   D-Glyceraldehyde + H+ + NADH ⇌ Glycerol + NAD+  (cytosol)
   Genes: (BC02_RS11295 or BC02_RS02700 or BC02_RS27430 or BC02_RS23590 or BC02_RS09535) or WP_001186359.1

24. Alcohol Dehydrogenase (L-Lactaldehyde), EC 1.1.1.21, 1.1.1.6
   (S)-lactaldehyde + NAD+ → H+ + methylglyoxal + NADH  (cytosol)
   Genes: WP_001186359.1

25. Lactaldehyde Dehydrogenase, EC 1.2.1.22
   H2O + (S)-lactaldehyde + NAD+ → 2 H+ + L-lactate + NADH  (cytosol)
   Genes: BC02_RS23580 or BC02_RS10960

26. S lactate acetaldehyde lyase formate forming
   L-lactate → Acetaldehyde + Formate  (cytosol)
   Genes: BC02_RS00565

27. L-Lactate dehydrogenase, irreversible
   2 Ferricytochrome c + L-lactate → 2 Ferrocytochrome C + 2 H+ + Pyruvate  (cytosol)
   Genes: BC02_RS23680

28. L-Lactate dehydrogenase (ubiquinone), EC 1.1.2.3
   L-lactate + Ubiquinone-8 → Pyruvate + Ubiquinol-8  (cytosol)
   Genes: BC02_RS23680

29. L-Lactate dehydrogenase (menaquinone), EC 1.1.2.3
   L-lactate + Menaquinone 8 → Menaquinol 8 + Pyruvate  (cytosol)
   Genes: BC02_RS23680

30. Lactaldehyde reductase (glycolaldehyde)
   glycolaldehyde + H+ + NADH ⇌ 1,2-Ethanediol + NAD+  (cytosol)
   Genes: WP_000013588.1 or BC02_RS19335

31. Malic Enzyme (NADP), EC 1.1.1.40
   L-malate + NADP+ → CO2 + NADPH + Pyruvate  (cytosol)
   Genes: BC02_RS17650

32. Dihydroxyacetone phosphotransferase, EC 2.7.1.121
   glycerone + Phosphoenolpyruvate → Dihydroxyacetone phosphate + Pyruvate  (cytosol)
   Genes: BC02_RS09315 or BC02_RS09315 or BC02_RS09315 or BC02_RS09320 or BC02_RS09315 or BC02_RS09325

33. Methylglyoxal Synthase, EC 4.2.3.3
   Dihydroxyacetone phosphate → methylglyoxal + phosphate  (cytosol)
   Genes: BC02_RS06330 or WP_000424181.1

34. phosphoenolpyruvate carboxylase, EC 4.1.1.31
   CO2 + H2O + Phosphoenolpyruvate → H+ + Oxaloacetate + phosphate  (cytosol)
   Genes: BC02_RS25825 or WP_001005582.1

35. Pyrophosphate:oxaloacetate carboxy-lyase (transphosphorylating)
   Oxaloacetate + Diphosphate → CO2 + Phosphoenolpyruvate + phosphate  (cytosol)
   Genes: WP_000122080.1 or BC02_RS20040

Genes: WP_000286494.1, WP_000048659.1, WP_000153502.1, WP_001301920.1, WP_000115947.1, WP_001075665.1, BC02_RS09535, WP_000044300.1, BC02_RS17610, BC02_RS16615, BC02_RS01640, WP_000751612.1, WP_000168421.1, BC02_RS21075, WP_000095707.1, BC02_RS16515, WP_001301837.1, BC02_RS22325, WP_000816280.1, BC02_RS06360, BC02_RS04675, BC02_RS04680, BC02_RS11295, BC02_RS02700, BC02_RS27430, BC02_RS23590, WP_001186359.1, BC02_RS09315, BC02_RS09320, BC02_RS09325, WP_000097342.1, BC02_RS15670, BC02_RS10865, BC02_RS01790, WP_001052715.1, BC02_RS02840, WP_001013510.1, BC02_RS00565, BC02_RS23580, BC02_RS10960, WP_000013588.1, BC02_RS19335, BC02_RS12610, WP_001237796.1, BC02_RS23680, BC02_RS17650, BC02_RS06330, WP_000424181.1, BC02_RS21070, BC02_RS25800, BC02_RS05525, BC02_RS06015, BC02_RS25805, BC02_RS10850, BC02_RS05805, BC02_RS25825, WP_001005582.1, BC02_RS03750, WP_000038002.1, BC02_RS02660, WP_000661633.1, WP_000855395.1, WP_000122080.1, BC02_RS20040, BC02_RS16520, WP_000582946.1, WP_000086716.1, WP_000815358.1